R_gnavus (DriesClose/Validation-PaRMMoSaHN): bacterial bioluminescence
Organism: an organism or community that the file does not name
20 reactions and 2 genes.

reaction | equation | compartment | EC | gene rule | PMID
rxn00943_c0: Palmitoyl-CoA hydrolase | H2O + Palmitoyl-CoA → H+ + CoA + Palmitate | cytosol | 3.1.2.2 | - | -
rxn06556_c0: Dodecanoyl-[acyl-carrier-protein] hydrolase | H2O + Dodecanoyl-ACP → H+ + ACP + ddca | cytosol | 3.1.2.21 | BPNJPA_05300 or BPNJPA_12740 | -
rxn08433_c0: fatty-acyl-ACP hydrolase | H2O + Decanoyl-ACP → H+ + ACP + Decanoate | cytosol | 3.1.2.14 | - | -
rxn08434_c0: fatty-acyl-ACP hydrolase | H2O + Myristoyl-ACP → H+ + ACP + Myristic acid | cytosol | 3.1.2.14 | - | -
rxn08438_c0: fatty-acyl-ACP hydrolase | H2O + Octanoyl-ACP → H+ + ACP + octanoate | cytosol | 3.1.2.14 | - | -
rxn08439_c0: decanoyl-CoA hydrolase | H2O + Decanoyl-CoA → H+ + CoA + Decanoate | cytosol | 3.1.2.2 | - | -
rxn08440_c0: lauroyl-CoA hydrolase | H2O + Lauroyl-CoA → H+ + CoA + ddca | cytosol | 3.1.2.2 | - | -
rxn08441_c0: myristoyl-CoA hydrolase | H2O + Myristoyl-CoA → H+ + CoA + Myristic acid | cytosol | 3.1.2.2 | - | -
rxn08444_c0: Stearoyl-CoA hydrolase | H2O + strcoa → H+ + CoA + ocdca | cytosol | 3.1.2.2 | - | -
rxn09456_c0: fatty-acyl-ACP hydrolase | H2O + Octadecanoyl-ACP → H+ + ACP + ocdca | cytosol | 3.1.2.14 | - | -
rxn11710_c0: Icosanoyl-CoA hydrolase | H2O + Icosanoyl-CoA → 2 H+ + CoA + Arachidic acid | cytosol | 3.1.2.2 | - | -
rxn11711_c0: Oleoyl-CoA hydrolase | H2O + Oleoyl-CoA → H+ + CoA + Oleate | cytosol | 3.1.2.2 | - | -
rxn11712_c0: Linoleoyl-CoA hydrolase | H2O + Linoleoyl-CoA → 2 H+ + CoA + Linoleate | cytosol | 3.1.2.2 | - | -
rxn11713_c0: rxn11713 | H2O + alpha-Linolenoyl-CoA → 2 H+ + CoA + Linolenate | cytosol | 3.1.2.2 | - | -
rxn11714_c0: rxn11714 | H2O + (5Z,8Z,11Z,14Z,17Z)-Icosapentaenoyl-CoA → 2 H+ + CoA + Eicosapentaenoic acid | cytosol | 3.1.2.2 | - | -
rxn11715_c0: rxn11715 | H2O + (4Z,7Z,10Z,13Z,16Z,19Z)-Docosahexaenoyl-CoA → 2 H+ + CoA + Docosahexaenoic acid | cytosol | 3.1.2.2 | - | -
rxn11716_c0: rxn11716 | H2O + gamma-Linolenoyl-CoA → 2 H+ + CoA + Gamolenic acid | cytosol | 3.1.2.2 | - | -
rxn11717_c0: rxn11717 | H2O + 8,11,14-Icosatrienoyl-CoA → 2 H+ + CoA + 8,11,14-Icosatrienoate | cytosol | 3.1.2.2 | - | -
rxn11718_c0: rxn11718 | H2O + Arachidonyl-CoA → 2 H+ + CoA + Arachidonate | cytosol | 3.1.2.2 | - | -
rxn34724_c0: RXN-9548 | H2O + Stearoyl-[acyl-carrier protein] → H+ + ACP + ocdca | cytosol | 3.1.2.14 | - | -

Genes: BPNJPA_05300, BPNJPA_12740